AGORA2 Staphylococcus aureus subsp aureus 132: genome-scale metabolic model of Staphylococcus aureus subsp aureus 132 (version 2.01)
AGORA2 reconstructs the metabolism of human-associated microbes: drafts from KBase/ModelSEED refined with the DEMETER pipeline (Heinken et al. 2023, PMID 36658342).

The model has 1432 reactions, 1192 metabolites and 836 genes. Metabolites by compartment: cytosol 1016, extracellular space 176.

Subsystems (reactions, genes):
- Transport, extracellular: 201, 149
- Exchange/demand reaction: 193, 111
- Glycerophospholipid metabolism: 161, 23
- Fatty acid synthesis: 124, 10
- Cell wall biosynthesis: 74, 32
- Nucleotide interconversion: 67, 30
- Valine, leucine, and isoleucine metabolism: 33, 26
- Glycolysis/gluconeogenesis: 32, 31
- Arginine and proline metabolism: 25, 27
- Ubiquinone and other terpenoid-quinone biosynthesis: 24, 11
- Folate metabolism: 24, 18
- Pyrimidine synthesis: 23, 14
- Pyruvate metabolism: 22, 26
- Glycine, serine, alanine, and threonine metabolism: 22, 23
- Citric acid cycle: 21, 21
- Pentose phosphate pathway: 20, 19
- Methionine and cysteine metabolism: 19, 21
- Peptide metabolism: 18, 3
- Histidine metabolism: 15, 16
- Reactions with no subsystem: 15, 21
- Vitamin B2 metabolism: 14, 13
- Aminosugar metabolism: 13, 16
- Drug metabolism: 12, 5
- Vitamin B12 metabolism: 11, 3
- CoA synthesis: 11, 11
- Purine synthesis: 11, 12
- Phenylalanine metabolism: 11, 12
- Purine catabolism: 10, 9
- Heme synthesis: 10, 10
- Pyrimidine catabolism: 10, 4
- NAD metabolism: 10, 8
- Galactose metabolism: 9, 6
- Tryptophan metabolism: 9, 14
- Fatty acid oxidation: 9, 8
- Thiamine metabolism: 9, 9
- Lysine metabolism: 8, 9
- Alanine and aspartate metabolism: 8, 9
- Glutamate metabolism: 7, 8
- Terpenoid backbone biosynthesis: 7, 5
- Glyoxylate and dicarboxylate metabolism: 7, 9
- Glutathione metabolism: 6, 4
- Urea cycle: 6, 7
- Cholesterol metabolism: 6, 5
- Fructose and mannose metabolism: 6, 6
- Propanoate metabolism: 5, 6
- Butanoate metabolism: 5, 5
- Biotin metabolism: 5, 6
- Squalene and cholesterol synthesis: 5, 5
- Starch and sucrose metabolism: 5, 3
- Unassigned: 5, 4
- Beta-alanine metabolism: 4, 3
- Nucleotide salvage pathway: 4, 4
- Vitamin B6 metabolism: 3, 4
- Pentose and glucuronate interconversions: 3, 3
- Tetrahydrobiopterin metabolism: 3, 2
- Naphthalene degradation: 3, 1
- Inositol phosphate metabolism: 3, 1
- Tyrosine metabolism: 3, 5
- ROS detoxification: 3, 8
- Polycyclic aromatic hydrocarbon degradation: 2, 1
- Aminobenzoate degradation: 2, 2
- Methane metabolism: 2, 2
- Oxidative phosphorylation: 2, 5
- tRNA Charging: 2, 2
- Nitrogen metabolism: 2, 1
- Sulfur metabolism: 2, 5
- Benzoate degradation: 1, 1
- Miscellaneous: 1, 0
- Selenoamino acid metabolism: 1, 1
- Biosynthesis of siderophore group nonribosomal peptides: 1, 1
- Lipoate metabolism: 1, 2
- Others: 1, 1